Model Exported from COBRA Toolbox (CarolinSchulte/bacteroid-metabolism): GABA metabolism
Organism: an organism or community that the file does not name
3 reactions and 6 genes.

1. GABA-oxoglutarate aminotransferase, EC 2.6.1.19
   2-Oxoglutarate + GABA ⇌ L-Glutamate + 4-Oxobutanoate  (cytosol_0)
   Genes: RL_RS00545
   Note: Actvity of GabT highly elevated in nodules compared to free-living bacteria according to Prell et al. 2009b; GabT detected in bacteroid proteome, gene 5-fold up-regulated

2. succinate semialdehyde dehydrogenase, EC 1.2.1.16
   H2O + NAD + 4-Oxobutanoate → NADH + Succinate + 2 H+  (cytosol_0)
   Genes: RL_RS28045 or RL_RS00540 or RL_RS28660
   Note: GabD2 detected in bacteroid proteome; actvity of GabD highly elevated in nodules compared to free-living bacteria according to Prell et al. 2009b; insertions in GabD1 deterimental for bacteroids according to Wheatley et al. 2020

3. omega amino acid-pyruvate aminotransferase, EC 2.6.1.96
   Pyruvate + GABA → L-Alanine + 4-Oxobutanoate  (cytosol_0)
   Genes: RL_RS35010 or RL_RS18215
   Note: Actvity of OpaA highly elevated in nodules compared to free-living bacteria according to Prell et al. 2009b; OptB detected in bacteroid proteome